Thiamine metabolism in Streptococcus intermedius F0413
Subsystem of AGORA2 Streptococcus intermedius F0413, a genome-scale metabolic model of Streptococcus intermedius F0413, version 2.01. It holds 5 reactions and 11 genes.

1. tRNA uracil 4-sulfurtransferase
   Adenylyl-[ThiS protein] + S-sulfanylcysteine-[IscS protein] + NADPH <=> AMP + HS-[IscS protein] + NADP+ + Thiocarboxy-[ThiS protein]  (cytosol)
   Genes: 883167.4.626_20.peg

2. thiazole phosphate synthesis
   ATP + L-cysteine + 1-deoxy-D-xylulose 5-phosphate + L-tyrosine => 4-Hydroxy-benzyl alcohol + 4-Methyl-5-(2-phosphoethyl)-thiazole + L-alanine + AMP + CO2 + H2O + H+ + Diphosphate  (cytosol)
   Genes: unknown genes and HMPREF9177_RS01685 and (WP_003073738.1 or DQN42_RS05875 [WP_003072290.1] or HMPREF9177_RS01265 or WP_003072292.1) and unknown genes
   MetaNetX MNXR69971

3. Thiamin Pyrophosphokinase (Ec 2.7.6.2)
   ATP + Thiamin => AMP + H+ + Thiamine diphosphate  (cytosol)
   Genes: HMPREF9177_RS07540
   KEGG R00619; MetaNetX MNXR104886

4. thiaminase, EC 3.5.99.2
   H2O + Thiamin => 4-Amino-5-hydroxymethyl-2-methylpyrimidine + 4-Methyl-5-(2-hydroxyethyl)-thiazole + H+  (cytosol)
   Genes: WP_003073312.1 or HMPREF9177_RS04045
   MetaNetX MNXR5106

5. thiamine-phosphate kinase, EC 2.7.4.16
   ATP + Thiamin monophosphate => ADP + Thiamine diphosphate  (cytosol)
   Genes: HMPREF9177_RS07375 or WP_003074659.1